Lactobacillus sp. HMSC077C11 (Tjmoutinho/Lactobacillus): Taurine and hypotaurine metabolism
Organism: Lactobacillus sp. HMSC077C11
3 reactions and 6 genes.
The model file names no subsystems; reactions are grouped by the subsystem or pathway that their identifiers have in BiGG, VMH, KEGG or MetaCyc, so a group may be only a fragment of its pathway.

1. ATP:acetate phosphotransferase (rxn00225_c), EC 2.7.2.1, 2.7.2.15
   ATP + Acetate <=> ADP + Acetylphosphate  (cytosol)
   Genes: 1715170_._3_._peg_._1803 or 1715170_._3_._peg_._691

2. acetyl-CoA:phosphate acetyltransferase (rxn00173_c), EC 2.3.1.8
   Phosphate + Acetyl-CoA <=> CoA + Acetylphosphate  (cytosol)
   Genes: 1715170_._3_._peg_._2159

3. L-arginine:taurine amidinotransferase (rxn14301_c), EC 2.1.4.1
   L-Arginine + Taurine <=> Ornithine + Taurocyamine  (cytosol)
   Genes: 1715170_._3_._peg_._1104 or 1715170_._3_._peg_._2444 or 1715170_._3_._peg_._2461